Pathway: Chloroalkane and chloroalkene degradation - Turicibacter sp. KK003
KEGG pathway tuk00625
Organism: Turicibacter sp. KK003 (Prokaryotes > Bacteria > other Bacillota > Turicibacter)
Derived from the reference map by orthology, which does not show that the pathway is active here.
Only part of this genome's gene assignments is listed here.
Class: Metabolism > Xenobiotics biodegradation and metabolism

[Reactions]
trans-3-Chloro-2-propene-1-ol => trans-3-Chloroallyl aldehyde. trans-3-Chloro-2-propene-1-ol + NAD+ <=> trans-3-Chloroallyl aldehyde + NADH + H+ (R05233, EC 1.1.1.1). Catalysed by acetaldehyde dehydrogenase / alcohol dehydrogenase: adhE (VXM77_01235), adhE (VXM77_08420).
cis-3-Chloro-2-propene-1-ol => cis-3-Chloroallyl aldehyde. cis-3-Chloro-2-propene-1-ol + NAD+ <=> cis-3-Chloroallyl aldehyde + NADH + H+ (R05234, EC 1.1.1.1). Catalysed by acetaldehyde dehydrogenase / alcohol dehydrogenase: adhE.
